Cell wall in Bacillus subtilis subsp. subtilis str. 168
Subsystem of pul1_transposed_filled_constrained (YahyaFarooqi/AntiGEM), a genome-scale metabolic model of Bacillus subtilis subsp. subtilis str. 168. It holds 9 reactions and 13 genes.
The model file names no subsystems; reactions are grouped by the subsystem or pathway that their identifiers have in BiGG, VMH, KEGG or MetaCyc, so a group may be only a fragment of its pathway.

- 2400 CDPglycerol + Diglucosyl 1 2 diacylglycerol + 2400 UDPglucose => 2400 CMP + 4800 H+ + Lipoteichoic acid n24 linked glucose substituted + 2400 UDP in the cytosol. Lipoteichoic acid synthesis  n24   linked  glucose substituted, no gene assigned.
- 2400 CDPglycerol + Diglucosyl 1 2 diacylglycerol + 2400 UDP-N-acetyl-D-glucosamine => 2400 CMP + 4800 H+ + Lipoteichoic acid n24 linked N acetyl D glucosamine + 2400 UDP in the cytosol. Lipoteichoic acid synthesis  n24   linked  N acetylglucosamine substituted, no gene assigned.
- 2400 CDPglycerol + Diglucosyl 1 2 diacylglycerol => 2400 CMP + 2400 H+ + Lipoteichoic acid n24 linked unsubstituted in the cytosol. Lipoteichoic acid synthesis  n24   linked  unsubstituted, no gene assigned.
- 2400 D-Alanine + 2400 ATP + 2400 CDPglycerol + Diglucosyl 1 2 diacylglycerol + 2400 H2O => 2400 AMP + 2400 CMP + 4800 H+ + Lipoteichoic acid n24 linked D alanine substituted + 2400 Diphosphate in the cytosol. Lipoteichoic acid synthesis  n24   unliked  D alanine substituted, encoded by dltA [BSU38500] and dltB [BSU38510] and dltC [BSU38520] and dltD [BSU38530].
- Undecaprenyl-diphospho-N-acetylmuramoyl-(N-acetylglucosamine)-L-ala-D-glu-meso-2,6-diaminopimeloyl-D-ala-D-ala => H+ + Peptidoglycan subunit of Bacillus subtilis + Undecaprenyl diphosphate in the cytosol. Peptidoglycan subunit synthesis, no gene assigned.
- 45 CDPglycerol + UDP-N-acetyl-D-glucosamine + UDP-N-acetyl-D-mannosamine => 45 CMP + Glycerol teichoic acid n45 unlinked unsubstituted + 46 H+ + UDP + UMP in the cytosol. Glycerol teichoic acid  n45   unlinked  unsubstituted, encoded by tagA [BSU35750] and tagB [BSU35760] and tagF [BSU35720] and tagG [BSU35710] and tagH [BSU35700] and tagO [BSU35530].
- 30 H2O + 30 UDP N acetyl D galactosamine + 30 UDPglucose => 60 H+ + Minor teichoic acid acetylgalactosamine glucose phosphate n30 + 30 UDP + 30 UMP in the cytosol. Minor teichoic acid synthesis  n30, encoded by ggaA [BSU35690] and ggaB [BSU35680].
- 45 D-Alanine + 45 ATP + 45 CDPglycerol + 45 H2O + UDP-N-acetyl-D-glucosamine + UDP-N-acetyl-D-mannosamine => 45 AMP + 45 CMP + Glycerol teichoic acid n45 unlinked D ala substituted + 91 H+ + 45 Diphosphate + UDP + UMP in the cytosol. Glycerol teichoic acid  n45   unlinked  D ala substituted, encoded by dltA [BSU38500] and dltB [BSU38510] and dltC [BSU38520] and dltD [BSU38530] and tagA [BSU35750] and tagB [BSU35760] and tagF [BSU35720] and tagG [BSU35710] and tagH [BSU35700] and tagO [BSU35530].
- 45 CDPglycerol + H2O + UDP-N-acetyl-D-glucosamine + UDP-N-acetyl-D-mannosamine + 45 UDPglucose => 45 CMP + Glycerol teichoic acid n45 unlinked glucose substituted + 91 H+ + 46 UDP + UMP in the cytosol. Glycerol teichoic acid  n45   unlinked  glucose substituted, encoded by tagA [BSU35750] and tagB [BSU35760] and tagE [BSU35730] and tagF [BSU35720] and tagG [BSU35710] and tagH [BSU35700] and tagO [BSU35530].

Genes: dltA, dltB, dltC, dltD, tagA, tagB, tagF, tagG, tagH, tagO, ggaA, ggaB, tagE